# De Novo Triacylglycerol Biosynthesis TG(16:0/14:1(9Z)/22:4(7Z,10Z,13Z,16Z)) (SMP0151906)

Organism: Bos taurus
Category: Metabolite Pathway / Metabolic
Propagated by homology from SMP0017781

## Summary
A triglyceride (TG, triacylglycerol, TAG, or triacylglyceride) is an ester derived from glycerol and three fatty acids. Triglycerides are the main constituents of body fat in humans and other animals, as well as vegetable fat. They are also present in the blood to enable the bidirectional transference of adipose fat and blood glucose from the liver, and are a major component of human skin oils. (Wikipedia) De novo biosynthesis of triglycerides is also known as the phosphatidic acid pathway, and it is mainly associated with the liver and adipose tissue. All membrane-localized enzymes are coloured dark green in the image. First, dihydroxyacetone phosphate (or glycerone phosphate) from glycolysis is used by the cytosolic enzyme glycerol-3-phosphate dehydrogenase [NAD(+)] to synthesize sn-glycerol 3-phosphate. Second, the mitochondrial outer membrane enzyme glycerol-3-phosphate acyltransferase esterifies an acyl-group to the sn-1 position of sn-glycerol 3-phosphate to form 1-acyl-sn-glycerol 3-phosphate (lysophosphatidic acid or LPA). The next three steps are localized to the endoplasmic reticulum membrane. The enzyme 1-acyl-sn-glycerol-3-phosphate acyltransferase converts LPA into phosphatidic acid (1,2-diacyl-sn-glycerol 3-phosphate) by esterifying an acyl-group to the sn-2 position of the glycerol backbone. Next, magnesium-dependent phosphatidate phosphatase catalyzes the conversion of phosphatidic acid into diacylglycerol. Last, the enzyme diacylglycerol O-acyltransferase synthesizes triacylglycerol from diacylglycerol and a fatty acyl-CoA.

## Reactions among these elements
1. Dihydroxyacetone phosphate + NADH => Glycerol 3-phosphate + NAD; catalysed by Glycerol-3-phosphate dehydrogenase [NAD(+)], cytoplasmic (GPD1)
2. LysoPA(16:0/0:0) + Myristoleoyl-CoA => Coenzyme A + PA(16:0/14:1(9Z)); catalysed by 1-Acyl-sn-glycerol-3-phosphate acyltransferase
3. PA(16:0/14:1(9Z)) + Water => DG(16:0/14:1(9Z)/0:0) + Phosphate; catalysed by Phosphatidate phosphatase
4. DG(16:0/14:1(9Z)/0:0) + Adrenoyl-CoA => TG(16:0/14:1(9Z)/22:4(7Z,10Z,13Z,16Z)) + Coenzyme A; catalysed by Diacylglycerol O-acyltransferase

## Proteins
Glycerol-3-phosphate dehydrogenase [NAD(+)], cytoplasmic (GPD1, Q5EA88)

## Metabolites
Adrenoyl-CoA; Coenzyme A; DG(16:0/14:1(9Z)/0:0); Dihydroxyacetone phosphate; Glycerol 3-phosphate; Hydrogen Ion; LysoPA(16:0/0:0); Myristoleoyl-CoA; NAD; NADH; PA(16:0/14:1(9Z)); Phosphate; TG(16:0/14:1(9Z)/22:4(7Z,10Z,13Z,16Z)); Water

## References
PMID 16305752, PMID 16276094, PMID 11860120, PMID 19393038, PMID 11827942, PMID 12077321